Acylglycerides metabolism in Homo sapiens
Subsystem of blankName (QuantitativeBiology/ai-hackathon-humangem), a genome-scale metabolic model of Homo sapiens. It holds 21 reactions and 38 genes.

- chylomicron -> chylomicron remnant + 77243 TAG-chylomicron pool in the extracellular. MAR00001 (EC 3.1.1.34, 3.1.1.23), encoded by MGLL or ABHD12 or SDC1 or ABHD6 or LPL or GPIHBP1. PMID 3942763, 1279089, 5057882, 8728311, 16200213.
- H2O + TAG-chylomicron pool -> 1,2-diacylglycerol-chylomicron pool + fatty acid-chylomicron pool in the extracellular. triacylglycerol acylhydrolase (EC 3.1.1.34), encoded by LPL.
- 1,2-diacylglycerol-chylomicron pool + H2O -> 1-acylglycerol-chylomicron pool + fatty acid-chylomicron pool in the extracellular. 1,2-diacyl-sn-glycerol acylhydrolase (EC 3.1.1.3), encoded by PNPLA4 or LIPE or PNPLA3 or LIPG or AADAC or DAGLA or DAGLB or LIPC or CEL or PNLIP or PNPLA2 or LIPF or PNLIPRP1 or PNLIPRP3 or PNLIPRP2. PMID 11040182, 1379598, 11812220, 15224187.
- 1-acylglycerol-chylomicron pool + H2O -> glycerol + fatty acid-chylomicron pool in the cytosol. 1-acylglycerol acylhydrolase (EC 3.1.1.23), encoded by MGLL or ABHD12 or ABHD6. PMID 2318975, 15272052, 8526865, 889853, 9341166.
- FAD + sn-glycerol-3-phosphate -> DHAP + FADH2 in the mitochondria. sn-Glycerol-3-phosphate:(acceptor) 2-oxidoreductase (EC 1.1.5.3), encoded by GPD2. PMID 11955283, 2115809, 2923620, 3338458, 340460, 8401296, 8549872, 8579375, 9171333, 9244403, 9559543, 7821823, 8687421, 8163052.
- 1,2-diacylglycerol-LD-PI pool + H2O -> 1-acylglycerol-LD-PI pool + H+ + fatty acid pool in the cytosol. 1,2-diacyl-sn-glycerol acylhydrolase (EC 3.1.1.3), encoded by PNPLA4 or LIPE or PNPLA3 or LIPG or AADAC or DAGLA or DAGLB or LIPC or CEL or PNLIP or PNPLA2 or LIPF or PNLIPRP1 or PNLIPRP3 or PNLIPRP2. PMID 11812220, 15224187.
- 1-acylglycerol-LD-PI pool + H2O -> glycerol + H+ + fatty acid pool in the cytosol. 1-acylglycerol acylhydrolase (EC 3.1.1.23), encoded by MGLL or ABHD12 or ABHD6. PMID 15272052, 8526865, 889853, 9341166.
- 1,2-diacylglycerol-LD-PC pool + H2O -> 1-acylglycerol-LD-PC pool + H+ + fatty acid pool in the cytosol. 1,2-diacyl-sn-glycerol acylhydrolase (EC 3.1.1.3), encoded by PNPLA4 or LIPE or PNPLA3 or LIPG or AADAC or DAGLA or DAGLB or LIPC or CEL or PNLIP or PNPLA2 or LIPF or PNLIPRP1 or PNLIPRP3 or PNLIPRP2. PMID 11812220, 15224187.
- 1-acylglycerol-LD-PC pool + H2O -> glycerol + H+ + fatty acid pool in the cytosol. 1-acylglycerol acylhydrolase (EC 3.1.1.23), encoded by MGLL or ABHD12 or ABHD6. PMID 15272052, 8526865, 889853, 9341166.
- 1,2-diacylglycerol-LD-PE pool + H2O -> 1-acylglycerol-LD-PE pool + H+ + fatty acid pool in the cytosol. 1,2-diacyl-sn-glycerol acylhydrolase (EC 3.1.1.3), encoded by PNPLA4 or LIPE or PNPLA3 or LIPG or AADAC or DAGLA or DAGLB or LIPC or CEL or PNLIP or PNPLA2 or LIPF or PNLIPRP1 or PNLIPRP3 or PNLIPRP2. PMID 11812220, 15224187.
- 1-acylglycerol-LD-PE pool + H2O -> glycerol + H+ + fatty acid pool in the cytosol. 1-acylglycerol acylhydrolase (EC 3.1.1.23), encoded by MGLL or ABHD12 or ABHD6. PMID 15272052, 8526865, 889853, 9341166.
- 1,2-diacylglycerol-LD-PS pool + H2O -> 1-acylglycerol-LD-PS pool + H+ + fatty acid pool in the cytosol. 1,2-diacyl-sn-glycerol acylhydrolase (EC 3.1.1.3), encoded by PNPLA4 or LIPE or PNPLA3 or LIPG or AADAC or DAGLA or DAGLB or LIPC or CEL or PNLIP or PNPLA2 or LIPF or PNLIPRP1 or PNLIPRP3 or PNLIPRP2. PMID 11812220, 15224187.
- 1-acylglycerol-LD-PS pool + H2O -> glycerol + H+ + fatty acid pool in the cytosol. 1-acylglycerol acylhydrolase (EC 3.1.1.23), encoded by MGLL or ABHD12 or ABHD6. PMID 15272052, 8526865, 889853, 9341166.
- 1,2-diacylglycerol-LD-SM pool + H2O -> 1-acylglycerol-LD-SM pool + H+ + fatty acid pool in the cytosol. 1,2-diacyl-sn-glycerol acylhydrolase (EC 3.1.1.3), encoded by PNPLA4 or LIPE or PNPLA3 or LIPG or AADAC or DAGLA or DAGLB or LIPC or CEL or PNLIP or PNPLA2 or LIPF or PNLIPRP1 or PNLIPRP3 or PNLIPRP2. PMID 11812220, 15224187.
- 1-acylglycerol-LD-SM pool + H2O -> glycerol + H+ + fatty acid pool in the cytosol. 1-acylglycerol acylhydrolase (EC 3.1.1.23), encoded by MGLL or ABHD12 or ABHD6. PMID 15272052, 8526865, 889853, 9341166.
- DHAP + acyl-CoA pool -> acylglycerone-phosphate + CoA in the cytosol. Acyl-CoA:glycerone-phosphate O-acyltransferase (EC 2.3.1.42), encoded by GNPAT.
- 1,2-diacylglycerol-LD-TAG pool + ATP -> ADP + H+ + phosphatidate-LD-TAG pool in the cytosol. ATP:1,2-diacylglycerol 3-phosphotransferase (EC 2.7.1.107), encoded by DGKG or DGKA or DGKD or DGKH or DGKB or DGKQ or DGKZ or DGKE or DGKI or DGKK.
- 1,2-diacylglycerol-LD-TAG pool + acyl-CoA pool -> CoA + TAG-LD pool in the cytosol. acyl-CoA:1,2-diacyl-sn-glycerol O-acyltransferase (EC 2.3.1.20, 2.3.1.22), encoded by DGAT2 or MOGAT3 or MOGAT1 or MOGAT2 or DGAT1. PMID 9789033.
- H2O + TAG-LD pool -> 1,2-diacylglycerol-LD-TAG pool + H+ + fatty acid pool in the cytosol. triacylglycerol acylhydrolase (EC 3.1.1.3), encoded by PNPLA4 or LIPE or PNPLA3 or LIPG or AADAC or DAGLA or DAGLB or LIPC or CEL or PNLIP or PNPLA2 or LIPF or PNLIPRP1 or PNLIPRP3 or PNLIPRP2. PMID 11812220, 15224187.
- 1,2-diacylglycerol-LD-TAG pool + H2O -> 1-acylglycerol-LD-TG1 pool + H+ + fatty acid pool in the cytosol. 1,2-diacyl-sn-glycerol acylhydrolase (EC 3.1.1.3), encoded by PNPLA4 or LIPE or PNPLA3 or LIPG or AADAC or DAGLA or DAGLB or LIPC or CEL or PNLIP or PNPLA2 or LIPF or PNLIPRP1 or PNLIPRP3 or PNLIPRP2. PMID 11812220, 15224187.
- 1-acylglycerol-LD-TG1 pool + H2O -> glycerol + H+ + fatty acid pool in the cytosol. 1-acylglycerol acylhydrolase (EC 3.1.1.23), encoded by MGLL or ABHD12 or ABHD6. PMID 15272052, 8526865, 889853, 9341166.